AGORA2 Helicobacter pylori NQ367: Fatty acid synthesis
Organism: Helicobacter pylori NQ367
99 reactions and 6 genes.
Reactions are grouped by the subsystem they have in other AGORA2 strains.

1. 2-methylpropionyl-ACPmalonyl-[acyl-carrier-protein] C-acyltransferase (decarboxylating) (3OAS2M3), EC 2.3.1.41
   2-methylpropionyl-ACP,isobutyryl-ACP + H+ + Malonyl-[acyl-carrier protein] → 4-methyl-3-oxo-pentanoyl-ACP + acyl carrier protein + CO2  (cytoplasm)
   Genes: HPNQ367_RS00940 and HPNQ367_RS06400

2. 4-methyl-3-oxo-pentanoyl-ACPNADP+ oxidoreductase (3OAR4M5), EC 1.1.1.100
   4-methyl-3-oxo-pentanoyl-ACP + H+ + NADPH ⇌ 4-methyl-3-hydroxy-pentanoyl-ACP + NADP+  (cytoplasm)
   Genes: HPNQ367_RS04700 or HPNQ367_RS03380

3. 3-methylbutanoyl-ACPmalonyl-[acyl-carrier-protein] C-acyltransferase (decarboxylating) (3OAS3M4), EC 2.3.1.41
   3-methylbutanoyl-ACP,isovaleryl-ACP + H+ + Malonyl-[acyl-carrier protein] → 5-methyl-3-oxo-hexanoyl-ACP + acyl carrier protein + CO2  (cytoplasm)
   Genes: HPNQ367_RS00940 and HPNQ367_RS06400

4. 5-methyl-3-oxo-hexanoyl-ACPNADP+ oxidoreductase (3OAR5M6), EC 1.1.1.100
   5-methyl-3-oxo-hexanoyl-ACP + H+ + NADPH ⇌ 5-methyl-3-hydroxy-hexanoyl-ACP + NADP+  (cytoplasm)
   Genes: HPNQ367_RS04700 or HPNQ367_RS03380

5. 5-methyl-3-hydroxy-hexanoyl-ACP hydro-lyase (3HAD5M6), EC 4.2.1.59
   5-methyl-3-hydroxy-hexanoyl-ACP → 5-methyl-trans-hex-2-enoyl-ACP + H2O  (cytoplasm)

6. 5-methyl-trans-hex-2-enoyl-ACPNAD+ oxidoreductase (A-specific) (EAR5M6x), EC 1.3.1.9
   5-methyl-trans-hex-2-enoyl-ACP + H+ + NADH → 5-methyl-hexanoyl-ACP + NAD+  (cytoplasm)
   Genes: HPNQ367_RS00905

7. 5-methyl-hexanoyl-ACPmalonyl-[acyl-carrier-protein] C-acyltransferase (decarboxylating) (3OAS5M6), EC 2.3.1.41
   5-methyl-hexanoyl-ACP + H+ + Malonyl-[acyl-carrier protein] → 7-methyl-3-oxo-octanoyl-ACP + acyl carrier protein + CO2  (cytoplasm)
   Genes: HPNQ367_RS06400 and HPNQ367_RS00940

8. 7-methyl-3-oxo-octanoyl-ACPNADP+ oxidoreductase (3OAR7M8), EC 1.1.1.100
   7-methyl-3-oxo-octanoyl-ACP + H+ + NADPH ⇌ 7-methyl-3-hydroxy-octanoyl-ACP + NADP+  (cytoplasm)
   Genes: HPNQ367_RS04700 or HPNQ367_RS03380

9. 7-methyl-3-hydroxy-octanoyl-ACP hydro-lyase (3HAD7M8), EC 4.2.1.59
   7-methyl-3-hydroxy-octanoyl-ACP → 7-methyl-trans-oct-2-enoyl-ACP + H2O  (cytoplasm)

10. 7-methyl-trans-oct-2-enoyl-ACPNAD+ oxidoreductase (A-specific) (EAR7M8x), EC 1.3.1.9
   7-methyl-trans-oct-2-enoyl-ACP + H+ + NADH → 7-methyl-octanoyl-ACP + NAD+  (cytoplasm)
   Genes: HPNQ367_RS00905

11. 7-methyl-octanoyl-ACPmalonyl-[acyl-carrier-protein] C-acyltransferase (decarboxylating) (3OAS7M8), EC 2.3.1.41
   7-methyl-octanoyl-ACP + H+ + Malonyl-[acyl-carrier protein] → 9-methyl-3-oxo-decanoyl-ACP + acyl carrier protein + CO2  (cytoplasm)
   Genes: HPNQ367_RS06400 and HPNQ367_RS00940

12. 9-methyl-3-oxo-decanoyl-ACPNADP+ oxidoreductase (3OAR9M10), EC 1.1.1.100
   9-methyl-3-oxo-decanoyl-ACP + H+ + NADPH ⇌ 9-methyl-3-hydroxy-decanoyl-ACP + NADP+  (cytoplasm)
   Genes: HPNQ367_RS04700 or HPNQ367_RS03380

13. 9-methyl-3-hydroxy-decanoyl-ACP hydro-lyase (3HAD9M10), EC 4.2.1.59
   9-methyl-3-hydroxy-decanoyl-ACP → 9-methyl-trans-dec-2-enoyl-ACP + H2O  (cytoplasm)

14. 9-methyl-trans-dec-2-enoyl-ACPNAD+ oxidoreductase (A-specific) (EAR9M10x), EC 1.3.1.9
   9-methyl-trans-dec-2-enoyl-ACP + H+ + NADH → 9-methyl-decanoyl-ACP + NAD+  (cytoplasm)
   Genes: HPNQ367_RS00905

15. 9-methyl-decanoyl-ACPmalonyl-[acyl-carrier-protein] C-acyltransferase (decarboxylating) (3OAS9M10), EC 2.3.1.41
   9-methyl-decanoyl-ACP + H+ + Malonyl-[acyl-carrier protein] → 11-methyl-3-oxo-dodecanoyl-ACP + acyl carrier protein + CO2  (cytoplasm)
   Genes: HPNQ367_RS00940 and HPNQ367_RS06400

16. 11-methyl-3-oxo-dodecanoyl-ACPNADP+ oxidoreductase (3OAR11M12), EC 1.1.1.100
   11-methyl-3-oxo-dodecanoyl-ACP + H+ + NADPH ⇌ 11-methyl-3-hydroxy-dodecanoyl-ACP + NADP+  (cytoplasm)
   Genes: HPNQ367_RS03380 or HPNQ367_RS04700

17. 11-methyl-3-hydroxy-dodecanoyl-ACP hydro-lyase (3HAD11M12), EC 4.2.1.59
   11-methyl-3-hydroxy-dodecanoyl-ACP → 11-methyl-trans-dodec-2-enoyl-ACP + H2O  (cytoplasm)

18. 11-methyl-trans-dodec-2-enoyl-ACPNAD+ oxidoreductase (A-specific) (EAR11M12x), EC 1.3.1.9
   11-methyl-trans-dodec-2-enoyl-ACP + H+ + NADH → 11-methyl-dodecanoyl-ACP + NAD+  (cytoplasm)
   Genes: HPNQ367_RS00905

19. 11-methyl-dodecanoyl-ACPmalonyl-[acyl-carrier-protein] C-acyltransferase (decarboxylating) (3OAS11M12), EC 2.3.1.41
   11-methyl-dodecanoyl-ACP + H+ + Malonyl-[acyl-carrier protein] → 13-methyl-3-oxo-tetra-decanoyl-ACP + acyl carrier protein + CO2  (cytoplasm)
   Genes: HPNQ367_RS00940 and HPNQ367_RS06400

20. 13-methyl-3-oxo-tetra-decanoyl-ACPNADP+ oxidoreductase (3OAR13M14), EC 1.1.1.100
   13-methyl-3-oxo-tetra-decanoyl-ACP + H+ + NADPH ⇌ 13-methyl-3-hydroxy-tetra-decanoyl-ACP + NADP+  (cytoplasm)
   Genes: HPNQ367_RS03380 or HPNQ367_RS04700

21. 13-methyl-3-hydroxy-tetra-decanoyl-ACP hydro-lyase (3HAD13M14), EC 4.2.1.59
   13-methyl-3-hydroxy-tetra-decanoyl-ACP → 13-methyl-trans-tetra-dec-2-enoyl-ACP + H2O  (cytoplasm)

22. 13-methyl-trans-tetra-dec-2-enoyl-ACPNAD+ oxidoreductase (A-specific) (EAR13M14x), EC 1.3.1.9
   13-methyl-trans-tetra-dec-2-enoyl-ACP + H+ + NADH → 13-methyl-tetra-decanoyl-ACP + NAD+  (cytoplasm)
   Genes: HPNQ367_RS00905

23. 13-methyl-tetra-decanoyl-ACPmalonyl-[acyl-carrier-protein] C-acyltransferase (decarboxylating) (3OAS13M14), EC 2.3.1.41
   13-methyl-tetra-decanoyl-ACP + H+ + Malonyl-[acyl-carrier protein] → 15-methyl-3-oxo-hexa-decanoyl-ACP + acyl carrier protein + CO2  (cytoplasm)
   Genes: HPNQ367_RS00940 and HPNQ367_RS06400

24. 15-methyl-3-oxo-hexa-decanoyl-ACPNADP+ oxidoreductase (3OAR15M16), EC 1.1.1.100
   15-methyl-3-oxo-hexa-decanoyl-ACP + H+ + NADPH ⇌ 15-methyl-3-hydroxy-hexa-decanoyl-ACP + NADP+  (cytoplasm)
   Genes: HPNQ367_RS03380 or HPNQ367_RS04700

25. 15-methyl-3-hydroxy-hexa-decanoyl-ACP hydro-lyase (3HAD15M16), EC 4.2.1.59
   15-methyl-3-hydroxy-hexa-decanoyl-ACP → 15-methyl-trans-hexa-dec-2-enoyl-ACP + H2O  (cytoplasm)

26. 15-methyl-trans-hexa-dec-2-enoyl-ACPNAD+ oxidoreductase (A-specific) (EAR15M16x), EC 1.3.1.9
   15-methyl-trans-hexa-dec-2-enoyl-ACP + H+ + NADH → 15-methyl-hexa-decanoyl-ACP + NAD+  (cytoplasm)
   Genes: HPNQ367_RS00905

27. 4-methyl-3-oxo-hexanoyl-ACPmalonyl-[acyl-carrier-protein] C-acyltransferase (decarboxylating) (3OAS4M3O6), EC 2.3.1.41
   2-methylbutanoyl-ACP,2-methylbutyryl-ACP + H+ + Malonyl-[acyl-carrier protein] → 4-methyl-3-oxo-hexanoyl-ACP + acyl carrier protein + CO2  (cytoplasm)
   Genes: HPNQ367_RS06400 and HPNQ367_RS00940

28. 4-methyl-3-oxo-hexanoyl-ACPNADP+ oxidoreductase (3OAR4M6), EC 1.1.1.100
   4-methyl-3-oxo-hexanoyl-ACP + H+ + NADPH ⇌ 4-methyl-3-hydroxy-hexanoyl-ACP + NADP+  (cytoplasm)
   Genes: HPNQ367_RS03380 or HPNQ367_RS04700

29. 4-methyl-3-hydroxy-hexanoyl-ACP hydro-lyase (3HAD4M6), EC 4.2.1.59
   4-methyl-3-hydroxy-hexanoyl-ACP → 4-methyl-trans-hex-2-enoyl-ACP + H2O  (cytoplasm)

30. 4-methyl-trans-hex-2-enoyl-ACPNAD+ oxidoreductase (A-specific) (EAR4M6x), EC 1.3.1.9
   4-methyl-trans-hex-2-enoyl-ACP + H+ + NADH → 4-methyl-hexanoyl-ACP + NAD+  (cytoplasm)
   Genes: HPNQ367_RS00905

31. 4-methyl-hexanoyl-ACPmalonyl-[acyl-carrier-protein] C-acyltransferase (decarboxylating) (3OAS4M6), EC 2.3.1.41
   4-methyl-hexanoyl-ACP + H+ + Malonyl-[acyl-carrier protein] → 6-methyl-3-oxo-octanoyl-ACP + acyl carrier protein + CO2  (cytoplasm)
   Genes: HPNQ367_RS06400 and HPNQ367_RS00940

32. 6-methyl-3-oxo-octanoyl-ACPNADP+ oxidoreductase (3OAR6M8), EC 1.1.1.100
   6-methyl-3-oxo-octanoyl-ACP + H+ + NADPH ⇌ 6-methyl-3-hydroxy-octanoyl-ACP + NADP+  (cytoplasm)
   Genes: HPNQ367_RS03380 or HPNQ367_RS04700

33. 6-methyl-3-hydroxy-octanoyl-ACP hydro-lyase (3HAD6M8), EC 4.2.1.59
   6-methyl-3-hydroxy-octanoyl-ACP → 6-methyl-trans-oct-2-enoyl-ACP + H2O  (cytoplasm)

34. 6-methyl-trans-oct-2-enoyl-ACPNAD+ oxidoreductase (A-specific) (EAR6M8x), EC 1.3.1.9
   6-methyl-trans-oct-2-enoyl-ACP + H+ + NADH → 6-methyl-octanoyl-ACP + NAD+  (cytoplasm)
   Genes: HPNQ367_RS00905

35. 6-methyl-octanoyl-ACPmalonyl-[acyl-carrier-protein] C-acyltransferase (decarboxylating) (3OAS6M8), EC 2.3.1.41
   6-methyl-octanoyl-ACP + H+ + Malonyl-[acyl-carrier protein] → 8-methyl-3-oxo-decanoyl-ACP + acyl carrier protein + CO2  (cytoplasm)
   Genes: HPNQ367_RS00940 and HPNQ367_RS06400

36. 8-methyl-3-oxo-decanoyl-ACPNADP+ oxidoreductase (3OAR8M10), EC 1.1.1.100
   8-methyl-3-oxo-decanoyl-ACP + H+ + NADPH ⇌ 8-methyl-3-hydroxy-decanoyl-ACP + NADP+  (cytoplasm)
   Genes: HPNQ367_RS03380 or HPNQ367_RS04700

37. 8-methyl-3-hydroxy-decanoyl-ACP hydro-lyase (3HAD8M10), EC 4.2.1.59
   8-methyl-3-hydroxy-decanoyl-ACP → 8-methyl-trans-dec-2-enoyl-ACP + H2O  (cytoplasm)

38. 8-methyl-trans-dec-2-enoyl-ACPNAD+ oxidoreductase (A-specific) (EAR8M10x), EC 1.3.1.9
   8-methyl-trans-dec-2-enoyl-ACP + H+ + NADH → 8-methyl-decanoyl-ACP + NAD+  (cytoplasm)
   Genes: HPNQ367_RS00905

39. 8-methyl-decanoyl-ACPmalonyl-[acyl-carrier-protein] C-acyltransferase (decarboxylating) (3OAS8M10), EC 2.3.1.41
   8-methyl-decanoyl-ACP + H+ + Malonyl-[acyl-carrier protein] → 10-methyl-3-oxo-dodecanoyl-ACP + acyl carrier protein + CO2  (cytoplasm)
   Genes: HPNQ367_RS00940 and HPNQ367_RS06400

40. 10-methyl-3-oxo-dodecanoyl-ACPNADP+ oxidoreductase (3OAR10M12), EC 1.1.1.100
   10-methyl-3-oxo-dodecanoyl-ACP + H+ + NADPH ⇌ 10-methyl-3-hydroxy-dodecanoyl-ACP + NADP+  (cytoplasm)
   Genes: HPNQ367_RS04700 or HPNQ367_RS03380

41. 10-methyl-3-hydroxy-dodecanoyl-ACP hydro-lyase (3HAD10M12), EC 4.2.1.59
   10-methyl-3-hydroxy-dodecanoyl-ACP → 10-methyl-trans-dodec-2-enoyl-ACP + H2O  (cytoplasm)

42. 10-methyl-trans-dodec-2-enoyl-ACPNAD+ oxidoreductase (A-specific) (EAR10M12x), EC 1.3.1.9
   10-methyl-trans-dodec-2-enoyl-ACP + H+ + NADH → 10-methyl-dodecanoyl-ACP + NAD+  (cytoplasm)
   Genes: HPNQ367_RS00905

43. 10-methyl-dodecanoyl-ACPmalonyl-[acyl-carrier-protein] C-acyltransferase (decarboxylating) (3OAS10M12), EC 2.3.1.41
   10-methyl-dodecanoyl-ACP + H+ + Malonyl-[acyl-carrier protein] → 12-methyl-3-oxo-tetra-decanoyl-ACP + acyl carrier protein + CO2  (cytoplasm)
   Genes: HPNQ367_RS06400 and HPNQ367_RS00940

44. 12-methyl-3-oxo-tetra-decanoyl-ACPNADP+ oxidoreductase (3OAR12M14), EC 1.1.1.100
   12-methyl-3-oxo-tetra-decanoyl-ACP + H+ + NADPH ⇌ 12-methyl-3-hydroxy-tetra-decanoyl-ACP + NADP+  (cytoplasm)
   Genes: HPNQ367_RS04700 or HPNQ367_RS03380

45. 12-methyl-3-hydroxy-tetra-decanoyl-ACP hydro-lyase (3HAD12M14), EC 4.2.1.59
   12-methyl-3-hydroxy-tetra-decanoyl-ACP → 12-methyl-trans-tetra-dec-2-enoyl-ACP + H2O  (cytoplasm)

46. 12-methyl-trans-tetra-dec-2-enoyl-ACPNAD+ oxidoreductase (A-specific) (EAR12M14x), EC 1.3.1.9
   12-methyl-trans-tetra-dec-2-enoyl-ACP + H+ + NADH → 12-methyl-tetra-decanoyl-ACP + NAD+  (cytoplasm)
   Genes: HPNQ367_RS00905

47. 12-methyl-tetra-decanoyl-ACPmalonyl-[acyl-carrier-protein] C-acyltransferase (decarboxylating) (3OAS12M14), EC 2.3.1.41
   12-methyl-tetra-decanoyl-ACP + H+ + Malonyl-[acyl-carrier protein] → 14-methyl-3-oxo-hexa-decanoyl-ACP + acyl carrier protein + CO2  (cytoplasm)
   Genes: HPNQ367_RS00940 and HPNQ367_RS06400

48. 14-methyl-3-oxo-hexa-decanoyl-ACPNADP+ oxidoreductase (3OAR14M16), EC 1.1.1.100
   14-methyl-3-oxo-hexa-decanoyl-ACP + H+ + NADPH ⇌ 14-methyl-3-hydroxy-hexa-decanoyl-ACP + NADP+  (cytoplasm)
   Genes: HPNQ367_RS04700 or HPNQ367_RS03380

49. 14-methyl-3-hydroxy-hexa-decanoyl-ACP hydro-lyase (3HAD14M16), EC 4.2.1.59
   14-methyl-3-hydroxy-hexa-decanoyl-ACP → 14-methyl-trans-hexa-dec-2-enoyl-ACP + H2O  (cytoplasm)

50. 14-methyl-trans-hexa-dec-2-enoyl-ACPNAD+ oxidoreductase (A-specific) (EAR14M16x), EC 1.3.1.9
   14-methyl-trans-hexa-dec-2-enoyl-ACP + H+ + NADH → 14-methyl-hexa-decanoyl-ACP + NAD+  (cytoplasm)
   Genes: HPNQ367_RS00905

51. 10-methyl-trans-undec-2-enoyl-ACPNAD+ oxidoreductase (A-specific) (EAR10M11x), EC 1.3.1.9
   10-methyl-trans-undec-2-enoyl-ACP + H+ + NADH → 10-methyl-undecanoyl-ACP + NAD+  (cytoplasm)
   Genes: HPNQ367_RS00905

52. 10-methyl-undecanoyl-ACPmalonyl-[acyl-carrier-protein] C-acyltransferase (decarboxylating) (3OAS10M11), EC 2.3.1.41
   10-methyl-undecanoyl-ACP + H+ + Malonyl-[acyl-carrier protein] → 12-methyl-3-oxo-tridecanoyl-ACP + acyl carrier protein + CO2  (cytoplasm)
   Genes: HPNQ367_RS06400 and HPNQ367_RS00940

53. 12-methyl-3-oxo-tridecanoyl-ACPNADP+ oxidoreductase (3OAR12M13), EC 1.1.1.100
   12-methyl-3-oxo-tridecanoyl-ACP + H+ + NADPH ⇌ 12-methyl-3-hydroxy-tridecanoyl-ACP + NADP+  (cytoplasm)
   Genes: HPNQ367_RS04700 or HPNQ367_RS03380

54. 12-methyl-trans-tridec-2-enoyl-ACPNAD+ oxidoreductase (A-specific) (EAR12M13x), EC 1.3.1.9
   12-methyl-trans-tridec-2-enoyl-ACP + H+ + NADH → 12-methyl-tridecanoyl-ACP + NAD+  (cytoplasm)
   Genes: HPNQ367_RS00905

55. 12-methyl-tridecanoyl-ACPmalonyl-[acyl-carrier-protein] C-acyltransferase (decarboxylating) (3OAS12M13), EC 2.3.1.41
   12-methyl-tridecanoyl-ACP + H+ + Malonyl-[acyl-carrier protein] → 14-methyl-3-oxo-pentadecanoyl-ACP + acyl carrier protein + CO2  (cytoplasm)
   Genes: HPNQ367_RS06400 and HPNQ367_RS00940

56. 14-methyl-3-oxo-pentadecanoyl-ACPNADP+ oxidoreductase (3OAR14M15), EC 1.1.1.100
   14-methyl-3-oxo-pentadecanoyl-ACP + H+ + NADPH ⇌ 14-methyl-3-hydroxy-pentadecanoyl-ACP + NADP+  (cytoplasm)
   Genes: HPNQ367_RS03380 or HPNQ367_RS04700

57. 14-methyl-trans-pentadec-2-enoyl-ACPNAD+ oxidoreductase (A-specific) (EAR14M15x), EC 1.3.1.9
   14-methyl-trans-pentadec-2-enoyl-ACP + H+ + NADH → 14-methyl-pentadecanoyl-ACP + NAD+  (cytoplasm)
   Genes: HPNQ367_RS00905

58. 4-methyl-trans-pent-2-enoyl-ACPNAD+ oxidoreductase (A-specific) (EAR4M5x), EC 1.3.1.9
   4-methyl-trans-pent-2-enoyl-ACP + H+ + NADH → 4-methyl-pentanoyl-ACP + NAD+  (cytoplasm)
   Genes: HPNQ367_RS00905

59. 4-methyl-pentanoyl-ACPmalonyl-[acyl-carrier-protein] C-acyltransferase (decarboxylating) (3OAS4M5), EC 2.3.1.41
   4-methyl-pentanoyl-ACP + H+ + Malonyl-[acyl-carrier protein] → 6-methyl-3-oxo-heptanoyl-ACP + acyl carrier protein + CO2  (cytoplasm)
   Genes: HPNQ367_RS06400 and HPNQ367_RS00940

60. 6-methyl-3-oxo-heptanoyl-ACPNADP+ oxidoreductase (3OAR6M7), EC 1.1.1.100
   6-methyl-3-oxo-heptanoyl-ACP + H+ + NADPH ⇌ 6-methyl-3-hydroxy-heptanoyl-ACP + NADP+  (cytoplasm)
   Genes: HPNQ367_RS03380 or HPNQ367_RS04700

61. 6-methyl-trans-hept-2-enoyl-ACPNAD+ oxidoreductase (A-specific) (EAR6M7x), EC 1.3.1.9
   6-methyl-trans-hept-2-enoyl-ACP + H+ + NADH → 6-methyl-heptanoyl-ACP + NAD+  (cytoplasm)
   Genes: HPNQ367_RS00905

62. 6-methyl-heptanoyl-ACPmalonyl-[acyl-carrier-protein] C-acyltransferase (decarboxylating) (3OAS6M7), EC 2.3.1.41
   6-methyl-heptanoyl-ACP + H+ + Malonyl-[acyl-carrier protein] → 8-methyl-3-oxo-nonanoyl-ACP + acyl carrier protein + CO2  (cytoplasm)
   Genes: HPNQ367_RS00940 and HPNQ367_RS06400

63. 8-methyl-3-oxo-nonanoyl-ACPNADP+ oxidoreductase (3OAR8M9), EC 1.1.1.100
   8-methyl-3-oxo-nonanoyl-ACP + H+ + NADPH ⇌ 8-methyl-3-hydroxy-nonanoyl-ACP + NADP+  (cytoplasm)
   Genes: HPNQ367_RS03380 or HPNQ367_RS04700

64. 8-methyl-trans-non-2-enoyl-ACPNAD+ oxidoreductase (A-specific) (EAR8M9x), EC 1.3.1.9
   8-methyl-trans-non-2-enoyl-ACP + H+ + NADH → 8-methyl-nonanoyl-ACP + NAD+  (cytoplasm)
   Genes: HPNQ367_RS00905

65. 8-methyl-nonanoyl-ACPmalonyl-[acyl-carrier-protein] C-acyltransferase (decarboxylating) (3OAS8M9), EC 2.3.1.41
   8-methyl-nonanoyl-ACP + H+ + Malonyl-[acyl-carrier protein] → 10-methyl-3-oxo-undecanoyl-ACP + acyl carrier protein + CO2  (cytoplasm)
   Genes: HPNQ367_RS00940 and HPNQ367_RS06400

66. 10-methyl-3-oxo-undecanoyl-ACPNADP+ oxidoreductase (3OAR10M11), EC 1.1.1.100
   10-methyl-3-oxo-undecanoyl-ACP + H+ + NADPH ⇌ 10-methyl-3-hydroxy-undecanoyl-ACP + NADP+  (cytoplasm)
   Genes: HPNQ367_RS03380 or HPNQ367_RS04700

67. beta-ketoacyl-ACP synthase (KAS14), EC 2.3.1.41
   Acetyl-ACP + H+ + Malonyl-[acyl-carrier protein] → acyl carrier protein + Acetoacetyl-ACP + CO2  (cytoplasm)
   Genes: HPNQ367_RS06400 and HPNQ367_RS00940

68. 3-oxoacyl-[acyl-carrier-protein] reductase (n-C4:0) (3OAR40), EC 1.1.1.100
   Acetoacetyl-ACP + H+ + NADPH ⇌ (3R)-3-Hydroxyacyl-[acyl-carrier protein] + NADP+  (cytoplasm)
   Genes: HPNQ367_RS04700 or HPNQ367_RS03380 or WP_001160858.1

69. 3-hydroxyacyl-[acyl-carrier-protein] dehydratase (n-C4:0) (3HAD40), EC 4.2.1.59
   (3R)-3-Hydroxyacyl-[acyl-carrier protein] → But-2-enoyl-[acyl-carrier protein] + H2O  (cytoplasm)

70. enoyl-[acyl-carrier-protein] reductase (NADH) (n-C4:0) (EAR40x), EC 1.3.1.9
   But-2-enoyl-[acyl-carrier protein] + H+ + NADH → Butyryl-ACP (n-C4:0ACP) + NAD+  (cytoplasm)
   Genes: HPNQ367_RS00905

71. 3-oxoacyl-[acyl-carrier-protein] synthase (n-C6:0) (3OAS60), EC 2.3.1.41
   Butyryl-ACP (n-C4:0ACP) + H+ + Malonyl-[acyl-carrier protein] → 3-Oxohexanoyl-[acyl-carrier protein] + acyl carrier protein + CO2  (cytoplasm)
   Genes: HPNQ367_RS00940 and HPNQ367_RS06400

72. 3-oxoacyl-[acyl-carrier-protein] reductase (n-C6:0) (3OAR60), EC 1.1.1.100
   3-Oxohexanoyl-[acyl-carrier protein] + H+ + NADPH ⇌ (R)-3-Hydroxyhexanoyl-[acyl-carrier protein] + NADP+  (cytoplasm)
   Genes: HPNQ367_RS04700 or HPNQ367_RS03380 or WP_001160858.1

73. 3-hydroxyacyl-[acyl-carrier-protein] dehydratase (n-C6:0) (3HAD60), EC 4.2.1.59
   (R)-3-Hydroxyhexanoyl-[acyl-carrier protein] → H2O + trans-Hex-2-enoyl-[acyl-carrier protein]  (cytoplasm)

74. enoyl-[acyl-carrier-protein] reductase (NADH) (n-C6:0) (EAR60x), EC 1.3.1.9
   H+ + NADH + trans-Hex-2-enoyl-[acyl-carrier protein] → Hexanoyl-ACP (n-C6:0ACP) + NAD+  (cytoplasm)
   Genes: HPNQ367_RS00905

75. 3-oxoacyl-[acyl-carrier-protein] synthase (n-C8:0) (3OAS80), EC 2.3.1.41
   H+ + Hexanoyl-ACP (n-C6:0ACP) + Malonyl-[acyl-carrier protein] → 3-Oxooctanoyl-[acyl-carrier protein] + acyl carrier protein + CO2  (cytoplasm)
   Genes: HPNQ367_RS06400 and HPNQ367_RS00940

76. 3-oxoacyl-[acyl-carrier-protein] reductase (n-C8:0) (3OAR80), EC 1.1.1.100
   3-Oxooctanoyl-[acyl-carrier protein] + H+ + NADPH ⇌ (R)-3-Hydroxyoctanoyl-[acyl-carrier protein] + NADP+  (cytoplasm)
   Genes: HPNQ367_RS04700 or HPNQ367_RS03380 or WP_001160858.1

77. 3-hydroxyacyl-[acyl-carrier-protein] dehydratase (n-C8:0) (3HAD80), EC 4.2.1.59
   (R)-3-Hydroxyoctanoyl-[acyl-carrier protein] → H2O + trans-Oct-2-enoyl-[acyl-carrier protein]  (cytoplasm)

78. enoyl-[acyl-carrier-protein] reductase (NADH) (n-C8:0) (EAR80x), EC 1.3.1.9
   H+ + NADH + trans-Oct-2-enoyl-[acyl-carrier protein] → NAD+ + Octanoyl-ACP (n-C8:0ACP)  (cytoplasm)
   Genes: HPNQ367_RS00905

79. 3-oxoacyl-[acyl-carrier-protein] synthase (n-C10:0) (3OAS100), EC 2.3.1.41
   H+ + Malonyl-[acyl-carrier protein] + Octanoyl-ACP (n-C8:0ACP) → 3-Oxodecanoyl-[acyl-carrier protein] + acyl carrier protein + CO2  (cytoplasm)
   Genes: HPNQ367_RS06400 and HPNQ367_RS00940

80. 3-oxoacyl-[acyl-carrier-protein] reductase (n-C10:0) (3OAR100), EC 1.1.1.100
   3-Oxodecanoyl-[acyl-carrier protein] + H+ + NADPH ⇌ (R)-3-Hydroxydecanoyl-[acyl-carrier protein] + NADP+  (cytoplasm)
   Genes: HPNQ367_RS04700 or HPNQ367_RS03380 or WP_001160858.1

81. 3-hydroxyacyl-[acyl-carrier-protein] dehydratase (n-C10:0) (3HAD100), EC 4.2.1.59
   (R)-3-Hydroxydecanoyl-[acyl-carrier protein] → H2O + trans-Dec-2-enoyl-[acyl-carrier protein]  (cytoplasm)

82. enoyl-[acyl-carrier-protein] reductase (NADH) (n-C10:0) (EAR100x), EC 1.3.1.9
   H+ + NADH + trans-Dec-2-enoyl-[acyl-carrier protein] → Decanoyl-ACP (n-C10:0ACP) + NAD+  (cytoplasm)
   Genes: HPNQ367_RS00905

83. 3-oxoacyl-[acyl-carrier-protein] synthase (n-C12:0) (3OAS120), EC 2.3.1.41
   Decanoyl-ACP (n-C10:0ACP) + H+ + Malonyl-[acyl-carrier protein] → 3-Oxododecanoyl-[acyl-carrier protein] + acyl carrier protein + CO2  (cytoplasm)
   Genes: HPNQ367_RS00940 and HPNQ367_RS06400

84. 3-oxoacyl-[acyl-carrier-protein] reductase (n-C12:0) (3OAR120), EC 1.1.1.100
   3-Oxododecanoyl-[acyl-carrier protein] + H+ + NADPH ⇌ (R)-3-Hydroxydodecanoyl-[acyl-carrier protein] + NADP+  (cytoplasm)
   Genes: HPNQ367_RS03380 or HPNQ367_RS04700 or WP_001160858.1

85. 3-hydroxyacyl-[acyl-carrier-protein] dehydratase (n-C12:0) (3HAD120), EC 4.2.1.59
   (R)-3-Hydroxydodecanoyl-[acyl-carrier protein] → H2O + trans-Dodec-2-enoyl-[acyl-carrier protein]  (cytoplasm)

86. enoyl-[acyl-carrier-protein] reductase (NADH) (n-C12:0) (EAR120x), EC 1.3.1.9
   H+ + NADH + trans-Dodec-2-enoyl-[acyl-carrier protein] → Dodecanoyl-ACP (n-C12:0ACP) + NAD+  (cytoplasm)
   Genes: HPNQ367_RS00905

87. 3-oxoacyl-[acyl-carrier-protein] synthase (n-C14:0) (3OAS140), EC 2.3.1.41
   Dodecanoyl-ACP (n-C12:0ACP) + H+ + Malonyl-[acyl-carrier protein] → 3-Oxotetradecanoyl-[acyl-carrier protein] + acyl carrier protein + CO2  (cytoplasm)
   Genes: HPNQ367_RS00940 and HPNQ367_RS06400

88. 3-oxoacyl-[acyl-carrier-protein] reductase (n-C14:0) (3OAR140), EC 1.1.1.100
   3-Oxotetradecanoyl-[acyl-carrier protein] + H+ + NADPH ⇌ (R)-3-Hydroxytetradecanoyl-[acyl-carrier protein] + NADP+  (cytoplasm)
   Genes: HPNQ367_RS03380 or HPNQ367_RS04700 or WP_001160858.1

89. 3-hydroxyacyl-[acyl-carrier-protein] dehydratase (n-C14:0) (3HAD140), EC 4.2.1.59
   (R)-3-Hydroxytetradecanoyl-[acyl-carrier protein] → H2O + trans-Tetradec-2-enoyl-[acyl-carrier protein]  (cytoplasm)

90. enoyl-[acyl-carrier-protein] reductase (NADH) (n-C14:0) (EAR140x), EC 1.3.1.9
   H+ + NADH + trans-Tetradec-2-enoyl-[acyl-carrier protein] → Myristoyl-ACP (n-C14:0ACP) + NAD+  (cytoplasm)
   Genes: HPNQ367_RS00905

91. 3-oxoacyl-[acyl-carrier-protein] synthase (n-C16:0) (3OAS160), EC 2.3.1.41
   H+ + Malonyl-[acyl-carrier protein] + Myristoyl-ACP (n-C14:0ACP) → 3-Oxohexadecanoyl-[acyl-carrier protein] + acyl carrier protein + CO2  (cytoplasm)
   Genes: HPNQ367_RS06400 and HPNQ367_RS00940

92. 3-oxoacyl-[acyl-carrier-protein] reductase (n-C16:0) (3OAR160), EC 1.1.1.100
   3-Oxohexadecanoyl-[acyl-carrier protein] + H+ + NADPH ⇌ R-3-hydroxypalmitoyl-[acyl-carrier protein] + NADP+  (cytoplasm)
   Genes: HPNQ367_RS04700 or HPNQ367_RS03380 or WP_001160858.1

93. 3-hydroxyacyl-[acyl-carrier-protein] dehydratase (n-C16:0) (3HAD160), EC 4.2.1.59
   R-3-hydroxypalmitoyl-[acyl-carrier protein] → H2O + trans-Hexadec-2-enoyl-[acyl-carrier protein]  (cytoplasm)

94. enoyl-[acyl-carrier-protein] reductase (NADH) (n-C16:0) (EAR160x), EC 1.3.1.9
   H+ + NADH + trans-Hexadec-2-enoyl-[acyl-carrier protein] → NAD+ + Palmitoyl-ACP (n-C16:0ACP)  (cytoplasm)
   Genes: HPNQ367_RS00905

95. 3-oxoacyl-[acyl-carrier-protein] synthase (n-C18:0) (3OAS180), EC 2.3.1.41
   H+ + Malonyl-[acyl-carrier protein] + Palmitoyl-ACP (n-C16:0ACP) → 3-Oxooctadecanoyl-[acyl-carrier protein] + acyl carrier protein + CO2  (cytoplasm)
   Genes: HPNQ367_RS00940 and HPNQ367_RS06400

96. 3-oxoacyl-[acyl-carrier-protein] reductase (n-C18:0) (3OAR180), EC 1.1.1.100
   3-Oxooctadecanoyl-[acyl-carrier protein] + H+ + NADPH ⇌ (R)-3-Hydroxyoctadecanoyl-[acyl-carrier protein] + NADP+  (cytoplasm)
   Genes: HPNQ367_RS03380 or HPNQ367_RS04700

97. 3-hydroxyacyl-[acyl-carrier-protein] dehydratase (n-C18:0) (3HAD180), EC 4.2.1.59
   (R)-3-Hydroxyoctadecanoyl-[acyl-carrier protein] → H2O + trans-octadec-2-enoyl-[acyl-carrier protein]  (cytoplasm)

98. enoyl-[acyl-carrier-protein] reductase (NADH) (n-C18:0) (EAR180x), EC 1.3.1.9
   H+ + NADH + trans-octadec-2-enoyl-[acyl-carrier protein] → NAD+ + Octadecanoyl-ACP (n-C18:0ACP)  (cytoplasm)
   Genes: HPNQ367_RS00905

99. Fatty Acid Synthase Polyunsaturated Fatty Acid Biosynthesis (r1314), EC 2.3.1.85
   3-Oxostearoyl-ACP + H+ + NADPH → 3-Hydroxystearoyl-ACP + NADP+  (cytoplasm)
   Genes: WP_001160858.1